1262824.0 (lanl/friendlyNets): Vitamin B6 metabolism
Organism: Clostridium sp. CAG:58
4 reactions and 2 genes.
The model file names no subsystems; reactions are grouped by the subsystem or pathway that their identifiers have in BiGG, VMH, KEGG or MetaCyc, so a group may be only a fragment of its pathway.

reaction | equation | compartment | EC | gene rule | PMID
rxn03951_c0: NAD-dependent threonine 4-phosphate dehydrogenase | 4-(Phosphonooxy)-threonine + NAD ⇌ 2-Amino-3-oxo-4-phosphonooxybutyrate + NADH + H+ | cytosol | 1.1.1.262 | CDC50280.1 | -
rxn00124_c0: ATP:pyridoxal 5'-phosphotransferase | Pyridoxal + ATP → Pyridoxal phosphate + ADP + H+ | cytosol | 2.7.1.35 | CDC47884.1 | -
rxn01396_c0: ATP:pyridoxine 5'-phosphotransferase | Pyridoxol + ATP → Pyridoxine phosphate + ADP + H+ | cytosol | 2.7.1.-, 2.7.1.35 | CDC47884.1 | -
rxn01807_c0: ATP:pyridoxal 5'-phosphotransferase | PM + ATP → Pyridoxamine phosphate + ADP + H+ | cytosol | 2.7.1.35 | CDC47884.1 | -

Genes: CDC50280.1, CDC47884.1